Aminobenzoate degradation in Yersinia enterocolitica NFO
Subsystem of AGORA2 Yersinia enterocolitica NFO, a genome-scale metabolic model of Yersinia enterocolitica NFO, version 2.01. It holds 6 reactions and 9 genes.

reaction | equation | compartment | EC | gene rule | PMID
4 Hydroxybenzaldehyde NADP oxidoreductase | 4-Hydroxybenzaldehyde (iJN746) + H2O + NADP+ → 4-hydroxybenzoate + 2 H+ + NADPH | cytosol | - | WP_019079002.1 | -
4 hydroxybenzoate carboxy lyase phenol forming | 4-hydroxybenzoate + H+ ⇌ CO2 + Phenol | cytosol | - | NFO_RS12305 | -
4-Nitrophenyl phosphate phosphohydrolase | 4-nitrophenyl phosphate(2-) + H2O → H+ + phosphate + 4-Hydroxynitrobenzene, p-Nitrophenol | cytosol | 3.1.3.1, 3.1.3.2, 3.1.3.41 | (WP_019079399.1 or NFO_RS03345) or WP_019081461.1 | -
ATP:anthranilate N-adenylyltransferase | anthranilate + ATP ⇌ N-Adenylylanthranilate + Diphosphate | cytosol | - | NFO_RS00185 | -
Acylamide aminohydrolase | Benzamide + H2O → benzoate + Ammonium | cytosol | 3.5.1.4 | NFO_RS16765 or NFO_RS10100 | -
Dihydrophloroglucinol hydrolase | Dihydrophloroglucinol + H2O ⇌ 3-Hydroxy-5-oxohexanoate + H+ | cytosol | - | NFO_RS13980 | -

Genes: WP_019079002.1, NFO_RS12305, WP_019079399.1, NFO_RS03345, WP_019081461.1, NFO_RS00185, NFO_RS16765, NFO_RS10100, NFO_RS13980